Exchange/demand reaction in Acidaminococcus fermentans DSM 20731
Subsystem of AGORA 1.03 Acidaminococcus fermentans DSM 20731, a genome-scale metabolic model of Acidaminococcus fermentans DSM 20731. It holds 124 reactions and 106 genes.

1. Demand for ATP, Cytosolic (DM_atp_c_)
   ATP + H2O → ADP + H+ + phosphate  (cytosol)

2. DNA replication (dreplication)
   → DNA replication  (cytosol)
   Genes: unknown gene and (g.2555.peg.1712 or g.2555.peg.74) and (g.2555.peg.377 or g.2555.peg.1110) and g.2555.peg.838 and (g.2555.peg.1935 or g.2555.peg.1137) and g.2555.peg.1141 and g.2555.peg.1766 and g.2555.peg.1006 and g.2555.peg.264 and unknown gene and g.2555.peg.312 and unknown gene and g.2555.peg.721 and g.2555.peg.1734 and g.2555.peg.382 and g.2555.peg.1465 and g.2555.peg.731 and unknown gene and g.2555.peg.546 and g.2555.peg.684 and g.2555.peg.439 and g.2555.peg.625 and unknown gene

3. Protein biosynthesis (pbiosynthesis)
   → Protein biosynthesis  (cytosol)
   Genes: g.2555.peg.1061 and g.2555.peg.825 and g.2555.peg.75 and g.2555.peg.58 and g.2555.peg.1610 and g.2555.peg.869 and g.2555.peg.2045 and g.2555.peg.389 and g.2555.peg.1534 and g.2555.peg.1281 and g.2555.peg.678 and g.2555.peg.1551 and g.2555.peg.1348 and g.2555.peg.1080 and g.2555.peg.238 and g.2555.peg.1982 and g.2555.peg.907 and g.2555.peg.920 and g.2555.peg.1674 and g.2555.peg.1571 and g.2555.peg.1212 and g.2555.peg.1748 and g.2555.peg.1310 and g.2555.peg.305 and g.2555.peg.1751 and g.2555.peg.1019 and g.2555.peg.535 and g.2555.peg.1981 and g.2555.peg.1077 and g.2555.peg.1745 and g.2555.peg.1042 and g.2555.peg.1417 and g.2555.peg.551 and g.2555.peg.908 and g.2555.peg.1494 and g.2555.peg.98 and g.2555.peg.1437 and g.2555.peg.1201 and (g.2555.peg.1269 or g.2555.peg.1616) and g.2555.peg.650 and g.2555.peg.1152 and g.2555.peg.1525 and unknown gene and g.2555.peg.1471 and g.2555.peg.1197 and g.2555.peg.1167 and g.2555.peg.1949 and g.2555.peg.289 and g.2555.peg.1708 and g.2555.peg.1476 and g.2555.peg.1070 and g.2555.peg.1381 and g.2555.peg.1221 and g.2555.peg.1993 and g.2555.peg.1667 and g.2555.peg.1977 and g.2555.peg.548 and g.2555.peg.1511 and g.2555.peg.507 and g.2555.peg.1251 and g.2555.peg.1974 and g.2555.peg.1579 and g.2555.peg.1607 and g.2555.peg.1234 and unknown gene and g.2555.peg.1497 and g.2555.peg.1934 and g.2555.peg.1801 and g.2555.peg.1562 and g.2555.peg.1574 and g.2555.peg.48 and g.2555.peg.1183 and g.2555.peg.571 and g.2555.peg.1214 and g.2555.peg.741 and g.2555.peg.1779 and g.2555.peg.1339

4. RNA transcription (rtranscription)
   → RNA transcription  (cytosol)
   Genes: g.2555.peg.991 and g.2555.peg.1701 and unknown gene and g.2555.peg.1321 and unknown gene and g.2555.peg.839 and g.2555.peg.1144 and g.2555.peg.1178 and g.2555.peg.168 and g.2555.peg.949 and unknown gene and g.2555.peg.614 and unknown gene

Boundary reactions, cytosol, both ways: 4,5-dihydroxy-2,3-pentanedione; Produced biomass.

Boundary reactions, cytosol, leaves the system: L-homocysteine.

Boundary reactions, extracellular space, both ways: 1,5-Diaminopentane; meso-2,6-Diaminoheptanedioate; 2-Demethylmenaquinone 8; 2-Oxobutanoate; 3-methyl-2-oxopentanoate; L-cysteate(1-); acetate; acetaldehyde; N-acetyl-D-glucosamine; Adenine; Adenosylcobalamin; 2-Oxoglutarate; L-alanine; Arbutin; L-argininium(1+); Arsenobetaine; L-aspartate(1-); Biotin; butyrate; butanesulfonate; calcium(2+); Cob(I)alamin; Cob(II)alamin; Cadmium; L-cysteinylglycine; Citrate; Chloride; carbon dioxide; Co2+; chromate; cytosine; Cu2+; L-cysteine; Cytidine; 2-deoxyadenosine; Deoxycytidine; Deoxyguanosine; ethanesulfonate; Fe2+; Fe3+; Formate; D-Fructose; Fumarate; galactitol; D-Glucosamine; glycolaldehyde; D-glucose; L-glutamine; L-glutamate(1-); Glutarate; glycine betaine; Glycerol; Guanine; proton; Hydrogen; Water; hexanesulfonate; Hg2+; Hypoxanthine; L-isoleucine; Inosine; Isethionic acid; potassium; (R)-lactate; L-leucine; L-lysinium(1+); (S)-malate(2-); Maltose; D-Mannose; D-Methionine; L-methionine; L-methionine-R-sulfoxide; L-Methionine Sulfoxide; magnesium; Mn2+; D-Mannitol; 3-(n-Morpholino)Propanesulfonic Acid; Menaquinone 8; methanesulfonate; Sodium; Nicotinate; Ammonium; O2; octadecanoate (n-C18:0); Ornithine; Lead; L-phenylalanine; Protoheme; hydrogenphosphate; propionate; L-proline; Putrescine; Pyridoxamine; Pyridoxal; Pyridoxine; Ubiquinone-8; Riboflavin; Salicin; D-glucitol; L-serine; Siroheme; sulfate; Spermidine; Succinate; Sucrose; sulfoacetate; Taurine; Thiamin; Thymidine; Trehalose; tetradecanoate (n-C14:0); L-tyrosine; uracil; Uridine; L-valine; Xanthine; Zinc.

Genes: g.2555.peg.1712, g.2555.peg.74, g.2555.peg.377, g.2555.peg.1110, g.2555.peg.838, g.2555.peg.1935, g.2555.peg.1137, g.2555.peg.1141, g.2555.peg.1766, g.2555.peg.1006, g.2555.peg.264, g.2555.peg.312, g.2555.peg.721, g.2555.peg.1734, g.2555.peg.382, g.2555.peg.1465, g.2555.peg.731, g.2555.peg.546, g.2555.peg.684, g.2555.peg.439, g.2555.peg.625, g.2555.peg.1061, g.2555.peg.825, g.2555.peg.75, g.2555.peg.58, g.2555.peg.1610, g.2555.peg.869, g.2555.peg.2045, g.2555.peg.389, g.2555.peg.1534, g.2555.peg.1281, g.2555.peg.678, g.2555.peg.1551, g.2555.peg.1348, g.2555.peg.1080, g.2555.peg.238, g.2555.peg.1982, g.2555.peg.907, g.2555.peg.920, g.2555.peg.1674, g.2555.peg.1571, g.2555.peg.1212, g.2555.peg.1748, g.2555.peg.1310, g.2555.peg.305, g.2555.peg.1751, g.2555.peg.1019, g.2555.peg.535, g.2555.peg.1981, g.2555.peg.1077, g.2555.peg.1745, g.2555.peg.1042, g.2555.peg.1417, g.2555.peg.551, g.2555.peg.908, g.2555.peg.1494, g.2555.peg.98, g.2555.peg.1437, g.2555.peg.1201, g.2555.peg.1269, g.2555.peg.1616, g.2555.peg.650, g.2555.peg.1152, g.2555.peg.1525, g.2555.peg.1471, g.2555.peg.1197, g.2555.peg.1167, g.2555.peg.1949, g.2555.peg.289, g.2555.peg.1708, g.2555.peg.1476, g.2555.peg.1070, g.2555.peg.1381, g.2555.peg.1221, g.2555.peg.1993, g.2555.peg.1667, g.2555.peg.1977, g.2555.peg.548, g.2555.peg.1511, g.2555.peg.507, g.2555.peg.1251, g.2555.peg.1974, g.2555.peg.1579, g.2555.peg.1607, g.2555.peg.1234, g.2555.peg.1497, g.2555.peg.1934, g.2555.peg.1801, g.2555.peg.1562, g.2555.peg.1574, g.2555.peg.48, g.2555.peg.1183, g.2555.peg.571, g.2555.peg.1214, g.2555.peg.741, g.2555.peg.1779, g.2555.peg.1339, g.2555.peg.991, g.2555.peg.1701, g.2555.peg.1321, g.2555.peg.839, g.2555.peg.1144, g.2555.peg.1178, g.2555.peg.168, g.2555.peg.949, g.2555.peg.614